Folate metabolism in Escherichia coli KTE78
Subsystem of AGORA2 Escherichia coli KTE78, a genome-scale metabolic model of Escherichia coli KTE78, version 2.01. It holds 29 reactions and 32 genes.

reaction | equation | compartment | EC | gene rule | PMID
4-amino-4-deoxychorismate synthase | chorismate + L-glutamine → 4-amino-4-deoxychorismate + L-glutamate | cytosol | 2.6.1.85 | 1182685.3.2307_22.peg or 1182685.3.3918_21.peg | -
4-aminobenzoate synthase | 4-amino-4-deoxychorismate → 4-Aminobenzoate + H+ + Pyruvate | cytosol | 4.1.3.38 | 1182685.3.1639.peg | -
dihydropteroate synthase | 2-Amino-4-hydroxy-6-hydroxymethyl-7,8-dihydropteridine + 4-Aminobenzoate → Dihydropteroate + H2O | cytosol | 2.5.1.15 | (WP_000764731.1 or A1US_RS04300) or WP_001589964.1 | -
dihydrofolate synthase | ATP + Dihydropteroate + L-glutamate → ADP + 7,8-Dihydrofolate + H+ + phosphate | cytosol | 6.3.2.12 | 1182685.3.2842_11_19.peg | -
dihydrofolate reductase | 7,8-Dihydrofolate + NADP+ ⇌ Folate + NADPH | cytosol | 1.5.1.3 | A1US_RS12270 or (A1US_RS19785 or WP_000624375.1) | -
Dihydrofolate Reductase | 7,8-Dihydrofolate + H+ + NADPH ⇌ NADP+ + 5,6,7,8-Tetrahydrofolate | cytosol | 1.5.1.3 | 1182685.3.502_12.peg | -
5-Formyltetrahydrofolate:L-glutamate N-formiminotransferase | 5-formyltetrahydrofolate(2-) + L-glutamate ⇌ H+ + N-Formyl-L-glutamate + 5,6,7,8-Tetrahydrofolate | cytosol | - | A1US_RS03825 or WP_001590793.1 | -
TetrahydrofolateL-glutamate gamma-ligase (ADP-forming) | ATP + L-glutamate + 5,6,7,8-Tetrahydrofolate → ADP + H+ + phosphate + Tetrahydrofolyl-[Glu](2) | cytosol | 6.3.2.17 | 1182685.3.2842_11_19.peg | -
Glutamate formiminotransferase (EC 2.1.2.5) @ Glutamate formyltransferase | 5-Formiminotetrahydrofolate + L-glutamate ⇌ N-Formimidoyl-L-glutamate + H+ + 5,6,7,8-Tetrahydrofolate | cytosol | 2.1.2.5 | A1US_RS03825 or WP_001590793.1 | -
Glycine Cleavage System | Glycine + NAD+ + 5,6,7,8-Tetrahydrofolate → CO2 + 5,10-Methylenetetrahydrofolate + NADH + Ammonium | cytosol | 2.1.2.10 | WP_001028614.1 or A1US_RS07840 | -
methylenetetrahydrofolate reductase NADPH2 | 5-Methyltetrahydrofolate + NADP+ ⇌ 2 H+ + 5,10-Methylenetetrahydrofolate + NADPH | cytosol | 1.5.1.20 | A1US_RS00345 or WP_000007523.1 | -
Methylenetetrahydrofolate Dehydrogenase (NADP) | 5,10-Methylenetetrahydrofolate + NADP+ ⇌ 5,10-Methenyltetrahydrofolate + NADPH | cytosol | 1.5.1.5 | A1US_RS17330 and A1US_RS17330 | -
aminomethyltransferase | 5-formyltetrahydrofolate(2-) + H+ ⇌ H2O + 5,10-Methenyltetrahydrofolate | cytosol | - | A1US_RS07840 or WP_001028614.1 | -
Methenyltetrahydrofolate Cyclohydrolase | H2O + 5,10-Methenyltetrahydrofolate ⇌ 10-Formyltetrahydrofolate + H+ | cytosol | 3.5.4.9 | A1US_RS17330 and A1US_RS17330 | -
Folylpolyglutamate Synthetase (10Fthf) | 10-Formyltetrahydrofolate + ATP + 4 L-glutamate → 10-formyltetrahydrofolate-[Glu](5) + ADP + 3 H2O + H+ + phosphate | cytosol | 6.3.2.17 | A1US_RS08655 and A1US_RS08655 | -
formyltetrahydrofolate deformylase | 10-Formyltetrahydrofolate + H2O → Formate + H+ + 5,6,7,8-Tetrahydrofolate | cytosol | 3.5.1.10 | WP_000555849.1 or A1US_RS13875 | -
rxn03005 | N2-Formyl-N1-(5-phospho-D-ribosyl)glycinamide + 2 H+ + 5,6,7,8-Tetrahydrofolate ⇌ N1-(5-Phospho-D-ribosyl)glycinamide + H2O + 5,10-Methenyltetrahydrofolate | cytosol | - | A1US_RS07840 or WP_001028614.1 | -
dihydropteroate synthase | 2-Amino-4-hydroxy-6-hydroxymethyl-7,8-dihydropteridine diphosphate + 4-Aminobenzoate → Dihydropteroate + Diphosphate | cytosol | 2.5.1.15 | 1182685.3.3760.peg | -
alkaline phosphatase (Dihydroneopterin) | 7,8-dihydroneopterin 3-triphosphate(4-) + 3 H2O → Dihydroneopterin + 2 H+ + 3 phosphate | cytosol | 3.1.3.1 | A1US_RS18065 or WP_001445682.1 | -
dihydroneopterin aldolase | Dihydroneopterin → 2-Amino-4-hydroxy-6-hydroxymethyl-7,8-dihydropteridine + glycolaldehyde | cytosol | 4.1.2.25 | 1182685.3.3639_7.peg | -
2-amino-4-hydroxy-6-hydroxymethyldihydropteridine diphosphokinase | 2-Amino-4-hydroxy-6-hydroxymethyl-7,8-dihydropteridine + ATP → 2-Amino-4-hydroxy-6-hydroxymethyl-7,8-dihydropteridine diphosphate + AMP + H+ | cytosol | 2.7.6.3 | 1182685.3.597.peg | -
Meso-diaminopimelate D-dehydrogenase | meso-2,6-Diaminoheptanedioate + H2O + NADP+ ⇌ H+ + L-2-Amino-6-oxopimelate + NADPH + Ammonium | cytosol | 1.4.1.16 | 1182685.3.3321.peg | -
Dihydroneopterin triphosphate pyrophosphatase | 7,8-dihydroneopterin 3-triphosphate(4-) + H2O → Dihydroneopterin monophosphate + H+ + Diphosphate | cytosol | 3.6.1.- | - | -
Dihydroneopterin monophosphate dephosphorylase | Dihydroneopterin monophosphate + H2O → Dihydroneopterin + phosphate | cytosol | 3.6.1.- | - | -
5-Formethyltetrahydrofolate Cyclo-Ligase | 5-formyltetrahydrofolate(2-) + ATP → ADP + 5,10-Methenyltetrahydrofolate + phosphate | cytosol | 6.3.3.2 | A1US_RS05915 or WP_001578944.1 | -
GTP 7, 8-8, 9-Dihydrolase | GTP + H2O → Formamidopyrimidine nucleoside triphosphate | cytosol | 3.5.4.16 | A1US_RS09470 or (A1US_RS01715 or WP_001590909.1) | -
Formamidopyrimidine Nucleoside Triphosphate 7, 8-8, 9-Dihydrolase | Formamidopyrimidine nucleoside triphosphate + H2O → 2,5-Diaminopyrimidine nucleoside triphosphate + Formate + H+ | cytosol | 3.5.4.16 | A1US_RS09470 or (WP_001590909.1 or A1US_RS01715) | -
GTP 7, 8-8, 9-Dihydrolase | 2,5-Diaminopyrimidine nucleoside triphosphate → 2,5-Diamino-6-(5-triphosphoryl-3,4-trihydroxy-2-oxopentyl)- amino-4-oxopyrimidine | cytosol | 3.5.4.16 | A1US_RS09470 or (A1US_RS01715 or WP_001590909.1) | -
2-Amino-4-Hydroxy-6- (Erythro-1, 2, 3-Trihydroxypropyl) Dihydropteridine Triphosphate 7, 8-8, 9-Dihydrolase | 7,8-dihydroneopterin 3-triphosphate(4-) + H2O → 2,5-Diamino-6-(5-triphosphoryl-3,4-trihydroxy-2-oxopentyl)- amino-4-oxopyrimidine | cytosol | 3.5.4.16 | A1US_RS09470 or (A1US_RS01715 or WP_001590909.1) | -

Genes: A1US_RS03825, WP_001590793.1, 1182685.3.1639.peg, 1182685.3.2307_22.peg, 1182685.3.3918_21.peg, A1US_RS18065, WP_001445682.1, 1182685.3.3321.peg, A1US_RS12270, A1US_RS19785, WP_000624375.1, 1182685.3.502_12.peg, 1182685.3.2842_11_19.peg, 1182685.3.3639_7.peg, WP_000764731.1, A1US_RS04300, WP_001589964.1, 1182685.3.3760.peg, A1US_RS07840, WP_001028614.1, A1US_RS08655, A1US_RS05915, WP_001578944.1, WP_000555849.1, A1US_RS13875, 1182685.3.597.peg, A1US_RS00345, WP_000007523.1, A1US_RS17330, A1US_RS09470, A1US_RS01715, WP_001590909.1